Amino sugar and nucleotide sugar metabolism in Agrobacterium fabrum str. C58
Subsystem of Agrobacterium tumefaciens str. C58 (ModelSEED/ProjectNotebooks), a genome-scale metabolic model of Agrobacterium fabrum str. C58. It holds 11 reactions and 18 genes.
The model file names no subsystems; reactions are grouped by the subsystem or pathway that their identifiers have in BiGG, VMH, KEGG or MetaCyc, so a group may be only a fragment of its pathway.

reaction | equation | compartment | EC | gene rule | PMID
N-Acetyl-D-glucosamine-6-phosphate amidohydrolase | H2O + N-Acetyl-D-glucosamine 6-phosphate ⇌ D-Glucosamine phosphate + Acetate | cytosol | 3.5.1.25 | peg_1770 | -
D-Glucosamine-6-phosphate ketol-isomerase(deaminating) | H2O + D-Glucosamine phosphate → NH3 + D-fructose-6-phosphate | cytosol | 3.5.99.6 | peg_1769 | -
D-Glucosamine 1-phosphate 1,6-phosphomutase | D-Glucosamine1-phosphate ⇌ D-Glucosamine phosphate | cytosol | 5.4.2.10 | peg_4335 | -
Acetyl-CoA:D-glucosamine-1-phosphate N-acetyltransferase | Acetyl-CoA + D-Glucosamine1-phosphate → N-Acetyl-D-glucosamine1-phosphate + CoA + H+ | cytosol | 2.3.1.157 | peg_149 | -
UTP:N-acetyl-alpha-D-glucosamine-1-phosphate uridylyltransferase | N-Acetyl-D-glucosamine1-phosphate + UTP ⇌ PPi + UDP-N-acetylglucosamine | cytosol | 2.7.7.23 | peg_149 | -
UDP-N-acetyl-D-glucosamine 4-epimerase | UDP-N-acetylglucosamine ⇌ UDP-N-acetyl-D-galactosamine | cytosol | 5.1.3.2, 5.1.3.7 | peg_3477 or peg_3664 or peg_2675 or peg_5089 or peg_4564 or peg_1446 or peg_3053 or peg_323 or peg_3326 | -
Phosphoenolpyruvate:UDP-N-acetyl-D-glucosamine | UDP-N-acetylglucosamine + Phosphoenolpyruvate ⇌ UDP-N-acetylglucosamine enolpyruvate + H+ + Phosphate | cytosol | 2.5.1.7 | peg_1453 | -
UDP-N-acetylmuramate:NADP+ oxidoreductase | UDP-N-acetylglucosamine enolpyruvate + NADPH + H+ → UDP-MurNAc + NADP | cytosol | 1.1.1.158, 1.3.1.98 | peg_460 | -
Hexosaminidase | H2O + Chitobiose ⇌ 2 N-Acetyl-D-glucosamine | cytosol | 3.2.1.52 | peg_1758 | -
N-Acyl-D-glucosamine 2-epimerase | N-Acetyl-D-glucosamine ⇌ N-Acetyl-D-mannosamine | cytosol | 2.7.1.59, 5.1.3.8 | peg_13 | -
ATP:N-acyl-D-mannosamine 6-phosphotransferase | N-Acetyl-D-mannosamine + ATP ⇌ N-Acetylmannosamine 6-phosphate + ADP | cytosol | 2.7.1.60 | peg_1771 | -